# Exopolysaccharide biosynthesis - Aurantimicrobium sp. INA4
KEGG pathway aut00543
Organism: Aurantimicrobium sp. INA4 (Prokaryotes > Bacteria > Actinomycetota > Aurantimicrobium)
Genes are placed on KEGG's reference pathway by orthology. The organism may not use every step.
Only part of this genome's gene assignments is listed here.
Class: Metabolism > Glycan biosynthesis and metabolism

[Genes]
  AINA4_11430: undecaprenyl-phosphate alpha-N-acetylglucosaminyl 1-phosphate transferase [K02851; EC 2.7.8.33, 2.7.8.35]
